# Sulfur cycle - Paenibacillus polygoni
KEGG pathway ppog01320
Organism: Paenibacillus polygoni (Prokaryotes > Bacteria > Bacilli > Paenibacillus)
The steps and any description are KEGG's general ones. This genome's genes are matched to them by orthology.
Class: Pathway map

Sulfur is one of the six most common chemical elements CHNOPS that constitute living organisms. This map shows a biogeochemical cycle of sulfur compounds and how different microorganisms are responsible for chemical transformations under different environments including atmospheric, hydrospheric and lithospheric environments. Details of chemical reactions and responsible enzymes are shown in map00920 for Sulfur metabolism. Here chemical transformations are represented by KEGG modules, including sulfur reduction from elemental sulfur to hydrogen sulfide by sulfur-reducing bacteria and archaea, sulfide oxidation from hydrogen sulfide to elemental sulfur by sulfur-oxidizing phototrophs, sulfur oxidataion from thiosulfate to sulfate by sulfur-oxidizing chemotrophs, dissimilatory sulfate reduction by sulfate-reducing bacteria and archaea, and assimilatory sulfate reduction by both prokaryotes and eukaryotes excluding animals.

Assimilatory sulfate reduction, sulfate => H2S (module M00176, partly present):
(1) Sulfate => Adenylyl sulfate. ATP + Sulfate <=> Diphosphate + Adenylyl sulfate (R00529, EC 2.7.7.4). Catalysed by sulfate adenylyltransferase: sat (QPK24_20995).
(2) Adenylyl sulfate => 3'-Phosphoadenylyl sulfate. Reaction R00509. No gene is listed for this step.
(3) 3'-Phosphoadenylyl sulfate => Sulfite. Thioredoxin + 3'-Phosphoadenylyl sulfate <=> Thioredoxin disulfide + Sulfite + Adenosine 3',5'-bisphosphate (R02021, EC 1.8.4.8). Catalysed by phosphoadenosine phosphosulfate reductase: QPK24_21000.
(4) Sulfite => Hydrogen sulfide. Hydrogen sulfide + 3 NADP+ + 3 H2O <=> Sulfite + 3 NADPH + 3 H+ (R00858, EC 1.8.1.2). Catalysed by sulfite reductase (NADPH) flavoprotein alpha-component: QPK24_11840; sulfite reductase (NADPH) hemoprotein beta-component: cysI (QPK24_11845).

Further reactions:
Hydrogen sulfide => L-Cysteine. O-Acetyl-L-serine + Hydrogen sulfide <=> L-Cysteine + Acetate (R00897, EC 2.5.1.47). Catalysed by cysteine synthase: cysK (QPK24_00340), cysK (QPK24_06440), cysK (QPK24_17070).

Modules complete in this genome:
Cysteine biosynthesis, serine => cysteine (M00021)
